EMBL GEMs Eubacterium rectale ATCC 33656: Transport, Outer Membrane Porin
Organism: Eubacterium rectale ATCC 33656
49 reactions and 2 genes.
The model file names no subsystems; reactions are grouped by the subsystem or pathway that their identifiers have in BiGG, VMH, KEGG or MetaCyc, so a group may be only a fragment of its pathway.

1. N-Acetyl-D-glucosamine transport via diffusion (extracellular to periplasm)
   N-Acetyl-D-glucosamine [extracellular space] ⇌ N-Acetyl-D-glucosamine [periplasm]

2. Acetate transport via diffusion (extracellular to periplasm)
   Acetate [extracellular space] ⇌ Acetate [periplasm]
   Genes: MIO91_RS08245 [WP_012742639_1]

3. Adenine transport via diffusion (extracellular to periplasm)
   Adenine [extracellular space] ⇌ Adenine [periplasm]

4. L-arginine transport via diffusion (extracellular to periplasm)
   L-Arginine [extracellular space] ⇌ L-Arginine [periplasm]

5. Butyrate transport via diffusion (extracellular to periplasm)
   Butyrate (n-C4:0) [extracellular space] ⇌ Butyrate (n-C4:0) [periplasm]
   Genes: MIO91_RS08245 [WP_012742639_1]

6. Calcium (Ca+2) transport via diffusion (extracellular to periplasm), EC 3.6.3.8
   Calcium [extracellular space] ⇌ Calcium [periplasm]
   Genes: MIO91_RS08245 [WP_012742639_1]

7. Cadmium (Cd+2) transport via diffusion (extracellular to periplasm)
   Cadmium [extracellular space] ⇌ Cadmium [periplasm]
   Genes: MIO91_RS08245 [WP_012742639_1]

8. Chloride (Cl-1) transport via diffusion (extracellular to periplasm)
   Chloride [extracellular space] ⇌ Chloride [periplasm]
   Genes: MIO91_RS08245 [WP_012742639_1]

9. CO2 transport via diffusion (extracellular to periplasm)
   CO2 [extracellular space] ⇌ CO2 [periplasm]
   Genes: MIO91_RS08245 [WP_012742639_1]

10. Cobalt (Co+2) transport via diffusion (extracellular to periplasm)
   Co2+ [extracellular space] ⇌ Co2+ [periplasm]
   Genes: MIO91_RS08245 [WP_012742639_1]

11. Copper (Cu+2) transport via diffusion (extracellular to periplasm)
   Cu2+ [extracellular space] ⇌ Cu2+ [periplasm]
   Genes: MIO91_RS08245 [WP_012742639_1]

12. D-arabinose transport via diffusion (extracellular to periplasm)
   D Arabinose [extracellular space] ⇌ D Arabinose [periplasm]
   Genes: MIO91_RS13210 [WP_012743639_1]

13. Ethanol transport via diffusion (extracellular to periplasm)
   Ethanol [extracellular space] ⇌ Ethanol [periplasm]
   Genes: MIO91_RS08245 [WP_012742639_1]

14. Iron (II) transport via diffusion (extracellular to periplasm)
   Fe2+ [extracellular space] ⇌ Fe2+ [periplasm]
   Genes: MIO91_RS08245 [WP_012742639_1]

15. Iron (III) transport via diffusion (extracellular to periplasm)
   Fe3+ [extracellular space] ⇌ Fe3+ [periplasm]
   Genes: MIO91_RS08245 [WP_012742639_1]

16. Formate transport via diffusion (extracellular to periplasm)
   Formate [extracellular space] ⇌ Formate [periplasm]
   Genes: MIO91_RS08245 [WP_012742639_1]

17. D-fructose transport via diffusion (extracellular to periplasm)
   D-Fructose [extracellular space] ⇌ D-Fructose [periplasm]

18. D-glucuronat transport via diffusion (extracellular to periplasm)
   D-Glucuronate [extracellular space] ⇌ D-Glucuronate [periplasm]
   Genes: MIO91_RS08245 [WP_012742639_1]

19. Glycerol transport via diffusion (extracellular to periplasm)
   Glycerol [extracellular space] ⇌ Glycerol [periplasm]
   Genes: MIO91_RS08245 [WP_012742639_1]

20. H2O transport via diffusion (extracellular to periplasm)
   H2O [extracellular space] ⇌ H2O [periplasm]
   Genes: MIO91_RS08245 [WP_012742639_1] (can also be spontaneous)

21. Hydrogen transport via diffusion (extracellular to periplasm)
   H2 [extracellular space] ⇌ H2 [periplasm]
   Genes: MIO91_RS08245 [WP_012742639_1]

22. Proton transport via diffusion (extracellular to periplasm)
   H+ [extracellular space] ⇌ H+ [periplasm]
   Genes: MIO91_RS08245 [WP_012742639_1]

23. Hypoxanthine transport via diffusion (extracellular to periplasm)
   Hypoxanthine [extracellular space] ⇌ Hypoxanthine [periplasm]
   Genes: MIO91_RS08245 [WP_012742639_1]

24. Inositol transport via diffusion (extracellular to periplasm)
   Myo-Inositol [extracellular space] ⇌ Myo-Inositol [periplasm]

25. Potassium transport via diffusion (extracellular to periplasm)
   Potassium [extracellular space] ⇌ Potassium [periplasm]
   Genes: MIO91_RS08245 [WP_012742639_1]

26. L-alanyl-L-glutamate transport via diffusion (extracellular to periplasm)
   L-alanine-L-glutamate [extracellular space] ⇌ L-alanine-L-glutamate [periplasm]

27. Lactose transport via diffusion (extracellular to periplasm)
   Lactose [extracellular space] ⇌ Lactose [periplasm]

28. L-leucine transport via diffusion (extracellular to periplasm)
   L-Leucine [extracellular space] ⇌ L-Leucine [periplasm]
   Genes: MIO91_RS08245 [WP_012742639_1]

29. L-lysine transport via diffusion (extracellular to periplasm)
   L-Lysine [extracellular space] ⇌ L-Lysine [periplasm]
   Genes: MIO91_RS08245 [WP_012742639_1]

30. Methanol transport via diffusion (extracellular to periplasm)
   Methanol [extracellular space] ⇌ Methanol [periplasm]
   Genes: MIO91_RS08245 [WP_012742639_1]

31. Magnesium (Mg+2) transport via diffusion (extracellular to periplasm)
   Magnesium [extracellular space] ⇌ Magnesium [periplasm]
   Genes: MIO91_RS08245 [WP_012742639_1]

32. Manganese (Mn+2) transport via diffusion (extracellular to periplasm)
   Mn2+ [extracellular space] ⇌ Mn2+ [periplasm]
   Genes: MIO91_RS08245 [WP_012742639_1]

33. Molybdate transport via diffusion (extracellular to periplasm)
   Molybdate [extracellular space] ⇌ Molybdate [periplasm]
   Genes: MIO91_RS08245 [WP_012742639_1]

34. Nitrious oxide transport via diffusion (extracellular to periplasm)
   Nitrous oxide [extracellular space] ⇌ Nitrous oxide [periplasm]

35. Sodium transport via diffusion (extracellular to periplasm)
   Sodium [extracellular space] ⇌ Sodium [periplasm]
   Genes: MIO91_RS08245 [WP_012742639_1]

36. Ammonia transport via diffusion (extracellular to periplasm)
   Ammonium [extracellular space] ⇌ Ammonium [periplasm]
   Genes: MIO91_RS08245 [WP_012742639_1] (can also be spontaneous)

37. Nickel transport via diffusion (extracellular to periplasm)
   Nickel [extracellular space] ⇌ Nickel [periplasm]
   Genes: MIO91_RS08245 [WP_012742639_1]

38. Nitrite transport via diffusion (extracellular to periplasm)
   Nitrite [extracellular space] ⇌ Nitrite [periplasm]
   Genes: MIO91_RS08245 [WP_012742639_1]

39. Nitrate transport via diffusion (extracellular to periplasm)
   Nitrate [extracellular space] ⇌ Nitrate [periplasm]
   Genes: MIO91_RS08245 [WP_012742639_1]

40. Phosphate transport via diffusion (extracellular to periplasm)
   Phosphate [extracellular space] ⇌ Phosphate [periplasm]
   Genes: MIO91_RS08245 [WP_012742639_1]

41. Propionate transport via diffusion
   Propionate (n-C3:0) [extracellular space] ⇌ Propionate (n-C3:0) [periplasm]
   Genes: MIO91_RS08245 [WP_012742639_1]

42. Pyruvate transport via diffusion (extracellular to periplasm)
   Pyruvate [extracellular space] ⇌ Pyruvate [periplasm]
   Genes: MIO91_RS08245 [WP_012742639_1]

43. Raffinose transport transport via diffusion extracellular to periplasm
   Raffinose [extracellular space] ⇌ Raffinose [periplasm]
   Genes: MIO91_RS13210 [WP_012743639_1]

44. Sulfite transport via diffusion (extracellular to periplasm)
   Sulfite [extracellular space] ⇌ Sulfite [periplasm]
   Genes: MIO91_RS08245 [WP_012742639_1]

45. Sulfate transport via diffusion (extracellular to periplasm)
   Sulfate [extracellular space] ⇌ Sulfate [periplasm]
   Genes: MIO91_RS08245 [WP_012742639_1]

46. Thiosulfate transport via diffusion (extracellular to periplasm)
   Thiosulfate [extracellular space] ⇌ Thiosulfate [periplasm]
   Genes: MIO91_RS08245 [WP_012742639_1]

47. L-valine transport via diffusion (extracellular to periplasm)
   L-Valine [extracellular space] ⇌ L-Valine [periplasm]
   Genes: MIO91_RS08245 [WP_012742639_1]

48. L-xylulose transport via diffusion (extracellular to periplasm)
   L-Xylulose [extracellular space] ⇌ L-Xylulose [periplasm]

49. Zinc (Zn+2) transport via diffusion (extracellular to periplasm)
   Zinc [extracellular space] ⇌ Zinc [periplasm]
   Genes: MIO91_RS08245 [WP_012742639_1]